One subsystem of C_beijerinckii_791 (DriesClose/Validation-PaRMMoSaHN), a genome-scale metabolic model of an organism or community that the file does not name: 42 reactions and 10 genes.

reaction | equation | compartment | EC | gene rule | PMID
Palmitoyl-CoA hydrolase | H2O + Palmitoyl-CoA → H+ + CoA + Palmitate | cytosol | 3.1.2.2 | - | -
Butyryl-[acyl-carrier protein]:malonyl-CoA C-acyltransferase(decarboxylating, oxoacyl- and enoyl-reducing) | H+ + NADH + But-2-enoyl-[acyl-carrier protein] → NAD + Butyryl-ACP | cytosol | 1.3.1.9 | HFBJIN_10850 or HFBJIN_10905 | -
butyryl-[acyl-carrier protein]:malonyl-[acyl-carrier-protein] C-acyltransferase (decarboxylating) | H+ + Butyryl-ACP + Malonyl-acyl-carrierprotein- → CO2 + 3-Oxohexanoyl-[acp] + ACP | cytosol | 2.3.1.179, 2.3.1.41 | HFBJIN_05810 or HFBJIN_05830 or HFBJIN_10905 or HFBJIN_20365 | -
(3R)-3-Hydroxyhexanoyl-[acyl-carrier-protein]:NADP+ oxidoreductase | NADP + D-3-Hydroxyhexanoyl-[acp] ⇌ H+ + NADPH + 3-Oxohexanoyl-[acp] | cytosol | 2.3.1.86 | HFBJIN_10905 or HFBJIN_12485 or HFBJIN_17465 or HFBJIN_19930 | -
acetyl-CoA:[acyl-carrier-protein] S-acetyltransferase | Acetyl-CoA + ACP ⇌ CoA + Acetyl-ACP | cytosol | 2.3.1.180 | HFBJIN_05810 or HFBJIN_10905 | -
Acyl-[acyl-carrier-protein]:malonyl-[acyl-carrier-protein] C-acyltransferase (decarboxylating) | H+ + Malonyl-acyl-carrierprotein- + Acetyl-ACP → CO2 + Acetoacetyl-ACP + ACP | cytosol | 2.3.1.179, 2.3.1.41 | HFBJIN_05810 or HFBJIN_05830 or HFBJIN_10905 or HFBJIN_20365 | -
(3R)-3-Hydroxybutanoyl-[acyl-carrier protein]:NADP+ oxidoreductase | NADP + (R)-3-Hydroxybutanoyl-[acyl-carrier protein] ⇌ H+ + NADPH + Acetoacetyl-ACP | cytosol | 2.3.1.86 | HFBJIN_10905 or HFBJIN_12485 or HFBJIN_17465 or HFBJIN_19930 | -
Malonyl-CoA:[acyl-carrier-protein] S-malonyltransferase | Malonyl-CoA + ACP → CoA + Malonyl-acyl-carrierprotein- | cytosol | 2.3.1.86 | HFBJIN_05820 or HFBJIN_10905 | -
Octanoyl-[acyl-carrier protein]:malonyl-[acyl-carrier-protein] C-acyltransferase (decarboxylating) | H+ + Octanoyl-ACP + Malonyl-acyl-carrierprotein- → CO2 + 3-oxodecanoyl-acp + ACP | cytosol | 2.3.1.179, 2.3.1.41 | HFBJIN_05810 or HFBJIN_05830 or HFBJIN_10905 or HFBJIN_20365 | -
(3R)-3-Hydroxydecanoyl-[acyl-carrier-protein]:NADP+ oxidoreductase | H+ + NADPH + 3-oxodecanoyl-acp → NADP + (R)-3-Hydroxydecanoyl-[acyl-carrier protein] | cytosol | 2.3.1.86 | HFBJIN_10905 or HFBJIN_12485 or HFBJIN_17465 or HFBJIN_19930 | -
(3R)-3-Hydroxybutanoyl-[acyl-carrier-protein] hydro-lyase | (R)-3-Hydroxydecanoyl-[acyl-carrier protein] ⇌ H2O + (2E)-Decenoyl-[acp] | cytosol | 2.3.1.86 | HFBJIN_05840 or HFBJIN_10905 | -
Decanoyl-[acyl-carrier protein]:malonyl-CoA C-acyltransferase(decarboxylating, oxoacyl- and enoyl-reducing) | H+ + NADH + (2E)-Decenoyl-[acp] → NAD + Decanoyl-ACP | cytosol | 1.3.1.9 | HFBJIN_10850 or HFBJIN_10905 | -
Decanoyl-[acyl-carrier protein]:malonyl-[acyl-carrier-protein] C-acyltransferase (decarboxylating) | H+ + Decanoyl-ACP + Malonyl-acyl-carrierprotein- → CO2 + 3-oxododecanoyl-acp + ACP | cytosol | 2.3.1.179, 2.3.1.41 | HFBJIN_05810 or HFBJIN_05830 or HFBJIN_10905 or HFBJIN_20365 | -
(3R)-3-Hydroxydodecanoyl-[acyl-carrier-protein]:NADP+ oxidoreductase | NADP + D-3-Hydroxydodecanoyl-[acp] ⇌ H+ + NADPH + 3-oxododecanoyl-acp | cytosol | 2.3.1.86 | HFBJIN_10905 or HFBJIN_12485 or HFBJIN_17465 or HFBJIN_19930 | -
Tetradecanoyl-[acyl-carrier protein]:malonyl-[acyl-carrier-protein] C-acyltransferase (decarboxylating) | H+ + Myristoyl-ACP + Malonyl-acyl-carrierprotein- → CO2 + 3-oxohexadecanoyl-acp + ACP | cytosol | 2.3.1.179, 2.3.1.41 | HFBJIN_05810 or HFBJIN_05830 or HFBJIN_10905 or HFBJIN_20365 | -
(3R)-3-Hydroxypalmitoyl-[acyl-carrier-protein]:NADP+ oxidoreductase | NADP + R-3-hydroxypalmitoyl-acyl-carrierprotein- ⇌ H+ + NADPH + 3-oxohexadecanoyl-acp | cytosol | 2.3.1.86 | HFBJIN_10905 or HFBJIN_12485 or HFBJIN_17465 or HFBJIN_19930 | -
dodecanoyl-[acyl-carrier-protein]:malonyl-[acyl-carrier-protein] C-acyltransferase (decarboxylating) | H+ + Dodecanoyl-ACP + Malonyl-acyl-carrierprotein- → CO2 + 3-oxotetradecanoyl-acp + ACP | cytosol | 2.3.1.179, 2.3.1.41 | HFBJIN_05810 or HFBJIN_05830 or HFBJIN_10905 or HFBJIN_20365 | -
(3R)-3-Hydroxytetradecanoyl-[acyl-carrier-protein]:NADP+ oxidoreductase | NADP + HMA ⇌ H+ + NADPH + 3-oxotetradecanoyl-acp | cytosol | 2.3.1.86 | HFBJIN_10905 or HFBJIN_12485 or HFBJIN_17465 or HFBJIN_19930 | -
hexanoyl-[acyl-carrier protein]:malonyl-[acyl-carrier-protein] C-acyltransferase (decarboxylating) | H+ + Hexanoyl-ACP + Malonyl-acyl-carrierprotein- → CO2 + 3-oxooctanoyl-acp + ACP | cytosol | 2.3.1.179, 2.3.1.41 | HFBJIN_05810 or HFBJIN_05830 or HFBJIN_10905 or HFBJIN_20365 | -
(3R)-3-Hydroxyoctanoyl-[acyl-carrier-protein]:NADP+ oxidoreductase | NADP + (R)-3-Hydroxyoctanoyl-[acyl-carrier protein] ⇌ H+ + NADPH + 3-oxooctanoyl-acp | cytosol | 2.3.1.86 | HFBJIN_10905 or HFBJIN_12485 or HFBJIN_17465 or HFBJIN_19930 | -
Dodecanoyl-[acyl-carrier protein]:malonyl-CoA C-acyltransferase(decarboxylating, oxoacyl- and enoyl-reducing) | H+ + NADH + (2E)-Dodecenoyl-[acp] → NAD + Dodecanoyl-ACP | cytosol | 1.3.1.9 | HFBJIN_10850 or HFBJIN_10905 | -
(3R)-3-Hydroxybutanoyl-[acyl-carrier-protein] hydro-lyase | D-3-Hydroxyhexanoyl-[acp] ⇌ H2O + (2E)-Hexenoyl-[acp] | cytosol | 2.3.1.86 | HFBJIN_05840 or HFBJIN_10905 | -
Hexanoyl-[acyl-carrier protein]:malonyl-CoA C-acyltransferase(decarboxylating, oxoacyl- and enoyl-reducing) | H+ + NADH + (2E)-Hexenoyl-[acp] → NAD + Hexanoyl-ACP | cytosol | 1.3.1.9 | HFBJIN_10850 or HFBJIN_10905 | -
(3R)-3-Hydroxypalmitoyl-[acyl-carrier-protein] hydro-lyase | R-3-hydroxypalmitoyl-acyl-carrierprotein- ⇌ H2O + (2E)-Hexadecenoyl-[acp] | cytosol | 2.3.1.86 | HFBJIN_05840 or HFBJIN_10905 | -
Hexadecanoyl-[acyl-carrier protein]:malonyl-CoA C-acyltransferase(decarboxylating, oxoacyl- and enoyl-reducing) | H+ + NADH + (2E)-Hexadecenoyl-[acp] → NAD + hexadecanoyl-acp | cytosol | 1.3.1.9 | HFBJIN_10850 or HFBJIN_10905 | -
(3R)-3-Hydroxybutanoyl-[acyl-carrier-protein] hydro-lyase | (R)-3-Hydroxyoctanoyl-[acyl-carrier protein] → H2O + (2E)-Octenoyl-[acp] | cytosol | 2.3.1.86 | HFBJIN_05840 or HFBJIN_10905 | -
Octanoyl-[acyl-carrier protein]:malonyl-CoA C-acyltransferase(decarboxylating, oxoacyl- and enoyl-reducing) | H+ + NADH + (2E)-Octenoyl-[acp] → NAD + Octanoyl-ACP | cytosol | 1.3.1.9 | HFBJIN_10850 or HFBJIN_10905 | -
(3R)-3-Hydroxypalmitoyl-[acyl-carrier-protein] hydro-lyase | HMA ⇌ H2O + (2E)-Tetradecenoyl-[acp] | cytosol | 2.3.1.86 | HFBJIN_05840 or HFBJIN_10905 | -
Tetradecanoyl-[acyl-carrier protein]:malonyl-CoA C-acyltransferase(decarboxylating, oxoacyl- and enoyl-reducing) | H+ + NADH + (2E)-Tetradecenoyl-[acp] → NAD + Myristoyl-ACP | cytosol | 1.3.1.9 | HFBJIN_10850 or HFBJIN_10905 | -
decanoyl-CoA hydrolase | H2O + Decanoyl-CoA → H+ + CoA + Decanoate | cytosol | 3.1.2.2 | - | -
lauroyl-CoA hydrolase | H2O + Lauroyl-CoA → H+ + CoA + ddca | cytosol | 3.1.2.2 | - | -
myristoyl-CoA hydrolase | H2O + Myristoyl-CoA → H+ + CoA + Myristic acid | cytosol | 3.1.2.2 | - | -
Stearoyl-CoA hydrolase | H2O + strcoa → H+ + CoA + ocdca | cytosol | 3.1.2.2 | - | -
Icosanoyl-CoA hydrolase | H2O + Icosanoyl-CoA → 2 H+ + CoA + Arachidic acid | cytosol | 3.1.2.2 | - | -
Oleoyl-CoA hydrolase | H2O + Oleoyl-CoA → H+ + CoA + Oleate | cytosol | 3.1.2.2 | - | -
Linoleoyl-CoA hydrolase | H2O + Linoleoyl-CoA → 2 H+ + CoA + Linoleate | cytosol | 3.1.2.2 | - | -
rxn11713 | H2O + alpha-Linolenoyl-CoA → 2 H+ + CoA + Linolenate | cytosol | 3.1.2.2 | - | -
rxn11714 | H2O + (5Z,8Z,11Z,14Z,17Z)-Icosapentaenoyl-CoA → 2 H+ + CoA + Eicosapentaenoic acid | cytosol | 3.1.2.2 | - | -
rxn11715 | H2O + (4Z,7Z,10Z,13Z,16Z,19Z)-Docosahexaenoyl-CoA → 2 H+ + CoA + Docosahexaenoic acid | cytosol | 3.1.2.2 | - | -
rxn11716 | H2O + gamma-Linolenoyl-CoA → 2 H+ + CoA + Gamolenic acid | cytosol | 3.1.2.2 | - | -
rxn11717 | H2O + 8,11,14-Icosatrienoyl-CoA → 2 H+ + CoA + 8,11,14-Icosatrienoate | cytosol | 3.1.2.2 | - | -
rxn11718 | H2O + Arachidonyl-CoA → 2 H+ + CoA + Arachidonate | cytosol | 3.1.2.2 | - | -

Subsystem: stearate biosynthesis III (fungi)